One subsystem of Gut microbiome atlas model msp_0042, a genome-scale metabolic model of Coprococcus eutactus 2 (metagenomic species pangenome msp_0042): 26 reactions.
The model file names no subsystems; reactions are grouped by the subsystem or pathway that their identifiers have in BiGG, VMH, KEGG or MetaCyc, so a group may be only a fragment of its pathway.

- D-Serine => NH3 + Pyruvate in the cytosol. D-serine ammonia-lyase (EC 4.3.1.18), no gene assigned.
- Pyruvate + L-Serine <=> L-Alanine + Hydroxypyruvate in the cytosol. L-Serine:pyruvate aminotransferase (EC 2.6.1.51), no gene assigned.
- Glyoxalate + L-Serine <=> Glycine + Hydroxypyruvate in the cytosol. L-Serine:glyoxylate aminotransferase (EC 2.6.1.45), no gene assigned.
- S-Adenosyl-L-methionine + Glycine => S-Adenosyl-homocysteine + H+ + Sarcosine in the cytosol. S-Adenosyl-L-methionine:glycine methyltransferase (EC 2.1.1.20, 2.1.1.156), no gene assigned.
- H2O + O2 + Sarcosine => H2O2 + Glycine + Formaldehyde in the cytosol. Sarcosine:oxygen oxidoreductase (demethylating) (EC 1.5.3.1), no gene assigned.
- 2-Oxoglutarate + Glycine <=> L-Glutamate + Glyoxalate in the cytosol. Glycine:2-oxoglutarate aminotransferase (EC 2.6.1.4), no gene assigned.
- 2-Oxoglutarate + phosphoserine <=> L-Glutamate + 3-Phosphonooxypyruvate in the cytosol. 3-Phosphoserine:2-oxoglutarate aminotransferase (EC 2.6.1.52), no gene assigned.
- L-Glutamate + L-Aspartate4-semialdehyde <=> 2-Oxoglutarate + L-2,4-Diaminobutyrate in the cytosol. L-2,4-diaminobutyrate:2-oxoglutarate 4-aminotransferase (EC 2.6.1.76), no gene assigned.
- NADH + H+ + 3-Phosphonooxypyruvate => NAD + 3-Phosphoglycerate in the cytosol. 3-Phospho-D-glycerate:NAD+ 2-oxidoreductase (EC 1.1.1.95), no gene assigned.
- H2O + Glycine + 5-10-Methylenetetrahydrofolate <=> L-Serine + Tetrahydrofolate in the cytosol. 5,10-Methylenetetrahydrofolate:glycine hydroxymethyltransferase (EC 2.1.2.1), no gene assigned.
- L-Serine => NH3 + Pyruvate in the cytosol. L-serine ammonia-lyase (EC 4.2.1.13, 4.3.1.15, 4.3.1.17, 4.3.1.19), no gene assigned.
- L-Serine + Indoleglycerol phosphate => H2O + L-Tryptophan + Glyceraldehyde3-phosphate in the cytosol. L-Serine hydro-lyase (adding indoleglycerol-phosphate) (EC 4.2.1.20), no gene assigned.
- L-Serine + CDP-diacylglycerol => CMP + H+ + ps_BS in the cytosol. CDPdiacylglycerol:L-serine 3-O-phosphatidyltransferase (EC 2.7.8.8), no gene assigned.
- Glycine + H+ + Lipoylprotein => CO2 + S-Aminomethyldihydrolipoylprotein in the cytosol. glycine:lipoylprotein oxidoreductase (decarboxylating and (EC 1.4.4.2), no gene assigned.
- CoA + L-2-Amino-acetoacetate => Acetyl-CoA + Glycine in the cytosol. Succinyl-CoA:glycine C-succinyl-transferase(decarboxylating) (EC 2.3.1.29, 2.3.1.37), no gene assigned.
- ATP + L-Aspartate + H+ <=> ADP + 4-Phospho-L-aspartate in the cytosol. ATP:L-aspartate 4-phosphotransferase (EC 2.7.2.4), no gene assigned.
- NADP + Phosphate + L-Aspartate4-semialdehyde <=> NADPH + 4-Phospho-L-aspartate in the cytosol. L-Aspartate-4-semialdehyde:NADP+ oxidoreductase (phosphorylating) (EC 1.2.1.11), no gene assigned.
- H2O + phosphoserine => Phosphate + L-Serine + H+ in the cytosol. L-O-Phosphoserine phosphohydrolase (EC 3.1.3.3), no gene assigned.
- H2O + Cystathionine <=> NH3 + L-Cysteine + 2-Oxobutyrate in the cytosol. L-Cystathionine Lysteine-lyase (deaminating) (EC 4.4.1.1), no gene assigned.
- NADH + H+ + L-2-Amino-acetoacetate => NAD + L-Threonine in the cytosol. L-Threonine:NAD+ oxidoreductase (EC 1.1.1.103), no gene assigned.
- L-Threonine => NH3 + 2-Oxobutyrate in the cytosol. L-threonine ammonia-lyase (EC 4.3.1.19), no gene assigned.
- NADH + H+ + L-Aspartate4-semialdehyde => NAD + L-Homoserine in the cytosol. L-Homoserine:NAD+ oxidoreductase (EC 1.1.1.3), no gene assigned.
- ATP + L-Homoserine => ADP + O-Phospho-L-homoserine in the cytosol. ATP:L-homoserine O-phosphotransferase (EC 2.7.1.39), no gene assigned.
- H2O + O-Phospho-L-homoserine => Phosphate + H+ + L-Threonine in the cytosol. O-Phospho-L-homoserine phospho-lyase (adding water) (EC 4.2.3.1, 4.2.99.2), no gene assigned.
- NADPH + H+ + L-Aspartate4-semialdehyde => NADP + L-Homoserine in the cytosol. L-Homoserine:NADP+ oxidoreductase (EC 1.1.1.3), no gene assigned.
- NAD + Dihydrolipolprotein <=> NADH + H+ + Lipoylprotein in the cytosol. dihydrolipoylprotein:NAD+ oxidoreductase (EC 1.8.1.4), no gene assigned.

Subsystem: Glycine, serine and threonine metabolism